test (arendma/Crekapp): Nicotinate and nicotinamide metabolism
Organism: an organism or community that the file does not name
39 reactions and 24 genes.

reaction | equation | compartment | EC | gene rule | PMID
NADP+ 2'-phosphohydrolase | NAD+ + Phosphate => H2O + NADP+ | cytosol | 3.1.3.- | - | -
NAD+ phosphohydrolase | H2O + NAD+ => AMP + 3 H+ + Nicotinamide mononucleotide | cytosol | 3.6.1.22 | A0A2K3DY01 | -
ATP:nicotinamide-nucleotide adenylyltransferase | ATP + 2 H+ + Nicotinamide mononucleotide => NAD+ + Diphosphate | cytosol | 2.7.7.18, 2.7.7.1 | A0A2K3CYC8 | -
nicotinamide ribonucleotide phosphohydrolase | H2O + Nicotinamide mononucleotide => Phosphate + N-Ribosylnicotinamide | cytosol | 3.1.3.5, 3.6.1.45 | A0A2K3DXP6 or A0A2K3DXP5 or A0A2K3DXR8 | -
nicotinamide phosphoribosyltransferase (No1) | Nicotinamide mononucleotide + Diphosphate + 0.0064152 prot_D9I2J1 => Nicotinamide + 5-Phospho-alpha-D-ribose 1-diphosphate | cytosol | - | D9I2J1 | -
nicotinamide amidohydrolase | H2O + Nicotinamide => Nicotinate + Ammonium | cytosol | 3.5.1.19 | A0A2K3DB08 or A0A2K3E0K5 | -
nicotinamide phosphoribosyltransferase (reversible) (No1) | Nicotinamide + 5-Phospho-alpha-D-ribose 1-diphosphate + 0.013889 prot_D9I2J1 => Nicotinamide mononucleotide + Diphosphate | cytosol | - | D9I2J1 | -
ATP:nicotinamide-nucleotide adenylyltransferase (reversible) | NAD+ + Diphosphate => ATP + 2 H+ + Nicotinamide mononucleotide | cytosol | 2.7.7.18, 2.7.7.1 | A0A2K3CYC8 | -
ATP:nicotinamide-nucleotide adenylyltransferase, nucleus (reversible) | NAD+ + Diphosphate => ATP + 2 H+ + Nicotinamide mononucleotide | nucleus | 2.7.7.18, 2.7.7.1 | A0A2K3CYC8 | -
ATP:nicotinamide-nucleotide adenylyltransferase, nucleus | ATP + 2 H+ + Nicotinamide mononucleotide => NAD+ + Diphosphate | nucleus | 2.7.7.18, 2.7.7.1 | A0A2K3CYC8 | -
NADPH:NAD+ oxidoreductase (No1) | NAD+ [mitochondria] + NADPH [mitochondria] + 8.2378e-08 prot_A8JCP5 [cytosol] => NADH [mitochondria] + NADP+ [mitochondria] | several | - | A8JCP5 | -
ATP:NAD+ 2'-phosphotransferase (arm) | ATP + NAD+ => pmet_AN2PT | cytosol | - | A0A2K3D5I5 or A8I7C5 or A0A2K3D9W9 | -
ATP:NAD+ 2'-phosphotransferase (No1) | pmet_AN2PT + 0.00010365 prot_A0A2K3D5I5 => ADP + H+ + NADP+ | cytosol | - | A0A2K3D5I5 | -
ATP:NAD+ 2'-phosphotransferase (No2) | pmet_AN2PT + 0.00010365 prot_A8I7C5 => ADP + H+ + NADP+ | cytosol | - | A8I7C5 | -
ATP:NAD+ 2'-phosphotransferase (No3) | pmet_AN2PT + 0.00010365 prot_A0A2K3D9W9 => ADP + H+ + NADP+ | cytosol | - | A0A2K3D9W9 | -
deamido-NAD+:L-glutamine amido-ligase (AMP-forming), chloroplast (No1) | ATP [chloroplast] + Deamino-NAD+ [chloroplast] + L-Glutamine [chloroplast] + H2O [chloroplast] + 4.3403e-05 prot_C4PG67 [cytosol] => AMP [chloroplast] + L-Glutamate [chloroplast] + 2 H+ [chloroplast] + NAD+ [chloroplast] + Diphosphate [chloroplast] | several | - | C4PG67 | -
L-aspartate:oxygen oxidoreductase (No1) | L-Aspartate [mitochondria] + O2 [mitochondria] + 2.6205e-05 prot_A8J5A6 [cytosol] => H+ [mitochondria] + Hydrogen peroxide [mitochondria] + Iminoaspartate [mitochondria] | several | - | A8J5A6 | -
quinolinate synthase (No1) | Dihydroxyacetone phosphate [mitochondria] + Iminoaspartate [mitochondria] + 0.00034722 prot_A0A2K3DLZ0 [cytosol] => 2 H2O [mitochondria] + Phosphate [mitochondria] + Quinolinate [mitochondria] | several | - | A0A2K3DLZ0 | -
nicotinate-nucleotide diphosphorylase (carboxylating) (No1) | 2 H+ [mitochondria] + 5-Phospho-alpha-D-ribose 1-diphosphate [mitochondria] + Quinolinate [mitochondria] + 0.0019841 prot_A8J0N3 [cytosol] => CO2 [mitochondria] + Nicotinate D-ribonucleotide [mitochondria] + Diphosphate [mitochondria] | several | - | A8J0N3 | -
NADPH:NAD+ oxidoreductase (reversible) (No1) | NADH [mitochondria] + NADP+ [mitochondria] + 8.2378e-08 prot_A8JCP5 [cytosol] => NAD+ [mitochondria] + NADPH [mitochondria] | several | - | A8JCP5 | -
ATP:nicotinamide-nucleotide adenylyltransferase | ATP + H+ + Nicotinate D-ribonucleotide => Deamino-NAD+ + Diphosphate | cytosol | 2.7.7.18, 2.7.7.1 | A0A2K3CYC8 | -
ATP:nicotinamide-nucleotide adenylyltransferase (reversible) | Deamino-NAD+ + Diphosphate => ATP + H+ + Nicotinate D-ribonucleotide | cytosol | 2.7.7.18, 2.7.7.1 | A0A2K3CYC8 | -
nicotinate D-ribonucleotide phosphohydrolase | H2O + Nicotinate D-ribonucleotide => Nicotinate D-ribonucleoside + Phosphate | cytosol | 3.1.3.5, 3.6.1.45 | A0A2K3DXP6 or A0A2K3DXP5 or A0A2K3DXR8 | -
nicotinate D-ribonucleotide synthase (ATP) | ATP + Nicotinate D-ribonucleoside => ADP + H+ + Nicotinate D-ribonucleotide | cytosol | 2.7.1.- | - | -
nicotinate D-ribonucleotide phosphohydrolase (reversible) | Nicotinate D-ribonucleoside + Phosphate => H2O + Nicotinate D-ribonucleotide | cytosol | 3.1.3.5, 3.6.1.45 | A0A2K3DXP6 or A0A2K3DXP5 or A0A2K3DXR8 | -
deamido-NAD+:L-glutamine amido-ligase (AMP-forming) (No1) | ATP + Deamino-NAD+ + L-Glutamine + H2O + 4.3403e-05 prot_C4PG67 => AMP + L-Glutamate + H+ + NAD+ + Diphosphate | cytosol | - | C4PG67 | -
deamino-NAD+ nucleotidohydrolase (arm) | Deamino-NAD+ + H2O => pmet_DNNH | cytosol | - | A0A2K3CTD0 or A0A2K3DY86 or A8IRT8 or A0A2K3DGZ0 or A8J286 or A0A2K3DHJ1 or A8I408 or A0A2K3DY01 or A0A2K3DD43 | -
deamino-NAD+ nucleotidohydrolase (No1) | pmet_DNNH + 0.0023148 prot_A0A2K3CTD0 => AMP + 2 H+ + Nicotinate D-ribonucleotide | cytosol | - | A0A2K3CTD0 | -
deamino-NAD+ nucleotidohydrolase (No2) | pmet_DNNH + 0.0023148 prot_A0A2K3DY86 => AMP + 2 H+ + Nicotinate D-ribonucleotide | cytosol | - | A0A2K3DY86 | -
deamino-NAD+ nucleotidohydrolase (No3) | pmet_DNNH + 0.0023148 prot_A8IRT8 => AMP + 2 H+ + Nicotinate D-ribonucleotide | cytosol | - | A8IRT8 | -
deamino-NAD+ nucleotidohydrolase (No4) | pmet_DNNH + 0.0023148 prot_A0A2K3DGZ0 => AMP + 2 H+ + Nicotinate D-ribonucleotide | cytosol | - | A0A2K3DGZ0 | -
deamino-NAD+ nucleotidohydrolase (No5) | pmet_DNNH + 0.0023148 prot_A8J286 => AMP + 2 H+ + Nicotinate D-ribonucleotide | cytosol | - | A8J286 | -
deamino-NAD+ nucleotidohydrolase (No6) | pmet_DNNH + 0.0023148 prot_A0A2K3DHJ1 => AMP + 2 H+ + Nicotinate D-ribonucleotide | cytosol | - | A0A2K3DHJ1 | -
deamino-NAD+ nucleotidohydrolase (No7) | pmet_DNNH + 0.0023148 prot_A8I408 => AMP + 2 H+ + Nicotinate D-ribonucleotide | cytosol | - | A8I408 | -
deamino-NAD+ nucleotidohydrolase (No8) | pmet_DNNH + 0.0023148 prot_A0A2K3DY01 => AMP + 2 H+ + Nicotinate D-ribonucleotide | cytosol | - | A0A2K3DY01 | -
deamino-NAD+ nucleotidohydrolase (No9) | pmet_DNNH + 0.23742 prot_A0A2K3DD43 => AMP + 2 H+ + Nicotinate D-ribonucleotide | cytosol | - | A0A2K3DD43 | -
deamido-NAD+:ammonia ligase (AMP-forming) (No1) | ATP + Deamino-NAD+ + Ammonium + 9.5785e-05 prot_C4PG67 => AMP + H+ + NAD+ + Diphosphate | cytosol | - | C4PG67 | -
ATP:nicotinamide-nucleotide adenylyltransferase, nucleus | ATP + H+ + Nicotinate D-ribonucleotide => Deamino-NAD+ + Diphosphate | nucleus | 2.7.7.18, 2.7.7.1 | A0A2K3CYC8 | -
ATP:nicotinamide-nucleotide adenylyltransferase, nucleus (reversible) | Deamino-NAD+ + Diphosphate => ATP + H+ + Nicotinate D-ribonucleotide | nucleus | 2.7.7.18, 2.7.7.1 | A0A2K3CYC8 | -

Genes: A0A2K3CYC8, A0A2K3DXP6, A0A2K3DXP5, A0A2K3DXR8, A0A2K3DB08, A0A2K3E0K5, A0A2K3DY01, D9I2J1, A8JCP5, A0A2K3D5I5, A8I7C5, A0A2K3D9W9, C4PG67, A0A2K3CTD0, A0A2K3DY86, A8IRT8, A0A2K3DGZ0, A8J286, A0A2K3DHJ1, A8I408, A0A2K3DD43, A8J5A6, A0A2K3DLZ0, A8J0N3